Pathway: Efferocytosis - Brucella abortus bv. 1 9-941
KEGG pathway bmb04148
Organism: Brucella abortus bv. 1 9-941 (Prokaryotes > Bacteria > Alphaproteobacteria > Brucella)
Derived from the reference map by orthology, which does not show that the pathway is active here.
Class: Cellular Processes > Transport and catabolism

## Genes
* rocF (BruAb2_0333): RocF, arginase [K01476; EC 3.5.3.1]
* BruAb2_0099: decarboxylase, ornithine/DAP/arginine decarboxylase family 2 [K01581; EC 4.1.1.17]
* BruAb1_1532: ubiquinol-cytochrome c reductase, iron-sulfur subunit [K00411; EC 7.1.1.8]
